Cardiolipin Biosynthesis CL(10:0/i-13:0/25:0/25:0) (SMP0180805)

Organism: Homo sapiens
Category: Metabolite Pathway / Metabolic

Summary
Cardiolipin (CL) is an important component of the inner mitochondrial membrane where it constitutes about 20% of the total lipid composition. It is essential for the optimal function of numerous enzymes that are involved in mitochondrial energy metabolism (Wikipedia). Cardiolipin biosynthesis occurs mainly in the mitochondria, but there also exists an alternative synthesis route for CDP-diacylglycerol that takes place in the endoplasmic reticulum. This second route may supplement this pathway. All membrane-localized enzymes are coloured dark green in the image. First, dihydroxyacetone phosphate (or glycerone phosphate) from glycolysis is used by the cytosolic enzyme glycerol-3-phosphate dehydrogenase [NAD(+)] to synthesize sn-glycerol 3-phosphate. Second, the mitochondrial outer membrane enzyme glycerol-3-phosphate acyltransferase esterifies an acyl-group to the sn-1 position of sn-glycerol 3-phosphate to form 1-acyl-sn-glycerol 3-phosphate (lysophosphatidic acid or LPA). Third, the enzyme 1-acyl-sn-glycerol-3-phosphate acyltransferase converts LPA into phosphatidic acid (PA or 1,2-diacyl-sn-glycerol 3-phosphate) by esterifying an acyl-group to the sn-2 position of the glycerol backbone. PA is then transferred to the inner mitochondrial membrane to continue cardiolipin synthesis. Fourth, magnesium-dependent phosphatidate cytidylyltransferase catalyzes the conversion of PA into CDP-diacylglycerol. Fifth, CDP-diacylglycerol--glycerol-3-phosphate 3-phosphatidyltransferase synthesizes phosphatidylglycerophosphate (PGP). Sixth, phosphatidylglycerophosphatase and protein-tyrosine phosphatase dephosphorylates PGP to form phosphatidylglycerol (PG). Last, cardiolipin synthase catalyzes the synthesis of cardiolipin by transferring a phosphatidyl group from a second CDP-diacylglycerol to PG. It requires a divalent metal cation cofactor.

Proteins
Glycerol-3-phosphate dehydrogenase [NAD(+)], cytoplasmic (GPD1, P21695); 1-Acyl-sn-glycerol-3-phosphate acyltransferase epsilon (AGPAT5, Q9NUQ2); Phosphatidate cytidylyltransferase 2 (CDS2, O95674); CDP-diacylglycerol--glycerol-3-phosphate 3-phosphatidyltransferase, mitochondrial (PGS1, Q32NB8); Phosphatidylglycerophosphatase and protein-tyrosine phosphatase 1 (PTPMT1, Q8WUK0); Cardiolipin synthase (CRLS1, Q9UJA2); Glycerol-3-phosphate acyltransferase

Genes in the diagram
GPAM

Metabolites
CDP-DG(25:0/25:0); Coenzyme A; Cytidine monophosphate; Cytidine triphosphate; Decanoyl-CoA; Dihydroxyacetone phosphate; Glycerol 3-phosphate; Hydrogen Ion; Isotridecanoyl-CoA; LysoPA(10:0/0:0); NAD; NADH; PA(10:0/i-13:0); PG(16:0/16:0); Phosphate; Pyrophosphate; Water

Reactions among these elements
1. Dihydroxyacetone phosphate + NADH => Glycerol 3-phosphate + NAD; enzyme: Glycerol-3-phosphate dehydrogenase [NAD(+)], cytoplasmic (GPD1)
2. Decanoyl-CoA + Glycerol 3-phosphate => Coenzyme A + LysoPA(10:0/0:0); enzyme: Glycerol-3-phosphate acyltransferase (GPAM), glycerol-3-phosphate acyltransferase
3. LysoPA(10:0/0:0) + Isotridecanoyl-CoA => Coenzyme A + PA(10:0/i-13:0); enzyme: 1-Acyl-sn-glycerol-3-phosphate acyltransferase epsilon

References
PMID 16678169, PMID 21173190, PMID 22409430, PMID 18238778, PMID 16460752, PMID 24549054, PMID 7772607, PMID 14702039, PMID 17974005